One subsystem of SRR9220193.asm1 (Gibbons-Lab/2021_microbiome_course_data), a genome-scale metabolic model of an organism or community that the file does not name: 7 reactions and 6 genes.
The model file names no subsystems; reactions are grouped by the subsystem or pathway that their identifiers have in BiGG, VMH, KEGG or MetaCyc, so a group may be only a fragment of its pathway.

reaction | equation | compartment | EC | gene rule | PMID
ABG4t2 | 4-aminobenzoate-glutamate [extracellular space] + H+ [extracellular space] => 4-aminobenzoate-glutamate [cytosol] + H+ [cytosol] | several | - | k141_49_85 or k141_62_28 | -
CELBt2 | Cellobiose [extracellular space] + H+ [extracellular space] => Cellobiose [cytosol] + H+ [cytosol] | several | - | k141_49_128 | -
GALt2_3 | Beta D-Galactose [extracellular space] + H+ [extracellular space] => Beta D-Galactose [cytosol] + H+ [cytosol] | several | - | k141_49_128 | -
GLCAt2 | Alpha D-glucose [extracellular space] + H+ [extracellular space] => Alpha D-glucose [cytosol] + H+ [cytosol] | several | - | k141_49_128 | -
D sorbitol transport in via proton symport | H+ [extracellular space] + D-Sorbitol [extracellular space] => H+ [cytosol] + D-Sorbitol [cytosol] | several | - | k141_111_65 or k141_49_128 | -
XANt3 | Uracil [extracellular space] + Xanthine [extracellular space] => Uracil [cytosol] + Xanthine [cytosol] | several | - | k141_162_11 | -
Major Facilitator(MFS) TCDB:2.A.18.6.3 | L-Aspartate [extracellular space] + Sodium [extracellular space] => L-Aspartate [cytosol] + Sodium [cytosol] | several | - | k141_5_6 | -

Subsystem: Secondary transporters